Pentose phosphate pathway in Saprospira grandis str. Lewin
Subsystem of KBase model GCF_000250635.1, a genome-scale metabolic model of Saprospira grandis str. Lewin. It holds 8 reactions and 8 genes.
The model file names no subsystems; reactions are grouped by the subsystem or pathway that their identifiers have in BiGG, VMH, KEGG or MetaCyc, so a group may be only a fragment of its pathway.

1. ATP:D-ribose 5-phosphotransferase, EC 2.7.1.15
   ATP + D-Ribose ⇌ ADP + H+ + ribose-5-phosphate  (cytosol)
   Genes: SGRA_RS05995
   KEGG R01051

2. D-ribose-5-phosphate aldose-ketose-isomerase, EC 5.3.1.6
   ribose-5-phosphate ⇌ D-Ribulose5-phosphate  (cytosol)
   Genes: SGRA_RS01460
   KEGG R01056

3. D-Ribulose-5-phosphate 3-epimerase, EC 5.1.3.1
   D-Ribulose5-phosphate ⇌ D-Xylulose5-phosphate  (cytosol)
   Genes: SGRA_RS15855
   KEGG R01529

4. Sedoheptulose-7-phosphate:D-glyceraldehyde-3-phosphate glycolaldehyde transferase, EC 2.2.1.1
   Glyceraldehyde3-phosphate + Sedoheptulose7-phosphate ⇌ ribose-5-phosphate + D-Xylulose5-phosphate  (cytosol)
   Genes: SGRA_RS09215 or SGRA_RS09210
   KEGG R01641

5. ATP:D-ribose-5-phosphate diphosphotransferase, EC 2.7.6.1
   ATP + ribose-5-phosphate ⇌ AMP + H+ + PRPP  (cytosol)
   Genes: SGRA_RS06915
   KEGG R01049

6. 2-deoxy-D-ribose-5-phosphate acetaldehyde-lyase (D-glyceraldehyde-3-phosphate-forming), EC 4.1.2.4
   deoxyribose-5-phosphate ⇌ Acetaldehyde + Glyceraldehyde3-phosphate  (cytosol)
   Genes: SGRA_RS07925
   KEGG R01066

7. sedoheptulose-7-phosphate:D-glyceraldehyde-3-phosphate glyceronetransferase, EC 2.2.1.2
   Glyceraldehyde3-phosphate + Sedoheptulose7-phosphate ⇌ D-fructose-6-phosphate + D-Erythrose4-phosphate  (cytosol)
   Genes: SGRA_RS05605
   KEGG R08575

8. Deoxyribokinase, EC 2.7.1.15
   ADP + H+ + deoxyribose-5-phosphate ⇌ ATP + Thyminose  (cytosol)
   Genes: SGRA_RS05995
   KEGG R02750